SRR9220106.asm1 (Gibbons-Lab/2021_microbiome_course_data): Transport, Outer Membrane Porin (part 1 of 2)
Organism: an organism or community that the file does not name
285 reactions and 13 genes.
The model file names no subsystems; reactions are grouped by the subsystem or pathway that their identifiers have in BiGG, VMH, KEGG or MetaCyc, so a group may be only a fragment of its pathway.

1. (R)-Propane-1,2-diol transport via diffusion (extracellular to periplasm)
   (R)-Propane-1,2-diol [extracellular space] <-> (R)-Propane-1,2-diol [periplasm]
   Genes: k141_27_135 or k141_378_19 or k141_444_72 or k141_590_531

2. (S)-Propane-1,2-diol transport via diffusion (extracellular to periplasm)
   (S)-Propane-1,2-diol [extracellular space] <-> (S)-Propane-1,2-diol [periplasm]
   Genes: k141_27_135 or k141_378_19 or k141_444_72 or k141_590_531

3. 23cAMP transport via diffusion (extracellular to periplasm)
   2',3'-Cyclic AMP [extracellular space] <-> 2',3'-Cyclic AMP [periplasm]
   Genes: k141_27_135 or k141_378_19 or k141_444_72 or k141_590_264 or k141_590_531

4. 23cCMP transport via diffusion (extracellular to periplasm)
   2',3'-Cyclic CMP [extracellular space] <-> 2',3'-Cyclic CMP [periplasm]
   Genes: k141_27_135 or k141_378_19 or k141_444_72 or k141_590_264 or k141_590_531

5. 23cGMP transport via diffusion (extracellular to periplasm)
   2',3'-Cyclic GMP [extracellular space] <-> 2',3'-Cyclic GMP [periplasm]
   Genes: k141_27_135 or k141_378_19 or k141_444_72 or k141_590_264 or k141_590_531

6. 23cUMP transport via diffusion (extracellular to periplasm)
   2',3'-Cyclic UMP [extracellular space] <-> 2',3'-Cyclic UMP [periplasm]
   Genes: k141_27_135 or k141_378_19 or k141_444_72 or k141_590_264 or k141_590_531

7. 2,3-diaminopropionate transport via diffusion
   2,3-diaminopropionate [extracellular space] <-> 2,3-diaminopropionate [periplasm]
   Genes: k141_27_135 or k141_378_19 or k141_444_72 or k141_590_264 or k141_590_531

8. Meso-2,6-Diaminoheptanedioate transport via diffusion (extracellular to periplasm)
   Meso-2,6-Diaminoheptanedioate [extracellular space] <-> Meso-2,6-Diaminoheptanedioate [periplasm]
   Genes: k141_27_135 or k141_378_19 or k141_444_72 or k141_590_264 or k141_590_531

9. D Glycerate 2 phosphate transport via diffusion extracellular to periplasm
   D-Glycerate 2-phosphate [extracellular space] <-> D-Glycerate 2-phosphate [periplasm]
   Genes: k141_27_135 or k141_378_19 or k141_444_72 or k141_590_531

10. Dihydroxyphenylacetaldehyde transport via diffusion (extracellular to periplasm)
   3,4-Dihydroxyphenylacetaldehyde [extracellular space] <-> 3,4-Dihydroxyphenylacetaldehyde [periplasm]
   Genes: k141_27_135 or k141_378_19 or k141_444_72 or k141_590_264 or k141_590_531

11. 3AMP transport via diffusion (extracellular to periplasm)
   3 AMP [extracellular space] <-> 3 AMP [periplasm]
   Genes: k141_27_135 or k141_378_19 or k141_444_72 or k141_590_264 or k141_590_531

12. 3CMP transport via diffusion (extracellular to periplasm)
   3 CMP [extracellular space] <-> 3 CMP [periplasm]
   Genes: k141_27_135 or k141_378_19 or k141_444_72 or k141_590_264 or k141_590_531

13. 3GMP transport via diffusion (extracellular to periplasm)
   Guanosine 3 phosphate [extracellular space] <-> Guanosine 3 phosphate [periplasm]
   Genes: k141_27_135 or k141_378_19 or k141_444_72 or k141_590_264 or k141_590_531

14. LalaDgluMdap (tripeptide) transport via diffusion (extracellular to periplasm)
   L-alanine-D-glutamate-meso-2,6-diaminoheptanedioate [extracellular space] <-> L-alanine-D-glutamate-meso-2,6-diaminoheptanedioate [periplasm]
   Genes: k141_27_135 or k141_378_19 or k141_444_72 or k141_590_264 or k141_590_531

15. 3 Phospho D glycerate transport via diffusion extracellular to periplasm
   3-Phospho-D-glycerate [extracellular space] <-> 3-Phospho-D-glycerate [periplasm]
   Genes: k141_27_135 or k141_378_19 or k141_444_72 or k141_590_531

16. 3UMP transport via diffusion (extracellular to periplasm)
   3 UMP [extracellular space] <-> 3 UMP [periplasm]
   Genes: k141_27_135 or k141_378_19 or k141_444_72 or k141_590_264 or k141_590_531

17. 3 hydroxyphenylacetic acid transport via diffusion extracellular to periplasm
   3 Hydroxyphenylacetic acid C8H8O3 [extracellular space] <-> 3 Hydroxyphenylacetic acid C8H8O3 [periplasm]
   Genes: k141_27_135 or k141_378_19 or k141_444_72 or k141_590_531

18. 4-hydroxyphenylacetaldehyde transport via diffusion (extracellular to periplasm)
   4-Hydroxyphenylacetaldehyde [extracellular space] <-> 4-Hydroxyphenylacetaldehyde [periplasm]
   Genes: k141_27_135 or k141_378_19 or k141_444_72 or k141_590_264 or k141_590_531

19. LalaDgluMdapDala (pentapeptide) transport via diffusion (extracellular to periplasm)
   L-alanine-D-glutamate-meso-2,6-diaminoheptanedioate-D-alanine [extracellular space] <-> L-alanine-D-glutamate-meso-2,6-diaminoheptanedioate-D-alanine [periplasm]
   Genes: k141_27_135 or k141_378_19 or k141_444_72 or k141_590_264 or k141_590_531

20. 4 hydroxyphenylacetate transport via diffusion extracellular to periplasm
   4 Hydroxyphenylacetic acid C8H8O3 [extracellular space] <-> 4 Hydroxyphenylacetic acid C8H8O3 [periplasm]
   Genes: k141_27_135 or k141_378_19 or k141_444_72 or k141_590_531

21. 5-Dehydro-D-gluconate transport via diffusion (extracellular to periplasm)
   5-Dehydro-D-gluconate [extracellular space] <-> 5-Dehydro-D-gluconate [periplasm]
   Genes: k141_27_135 or k141_378_19 or k141_444_72 or k141_590_264 or k141_590_531

22. 5-Methylthio-D-ribose transport via proton diffusion (extracellular to periplasm)
   5-Methylthio-D-ribose [extracellular space] <-> 5-Methylthio-D-ribose [periplasm]
   Genes: k141_27_135 or k141_378_19 or k141_444_72 or k141_590_531

23. 4-aminobutyrate transport via diffusion (extracellular to periplasm)
   4-Aminobutanoate [extracellular space] <-> 4-Aminobutanoate [periplasm]
   Genes: k141_27_135 or k141_378_19 or k141_444_72 or k141_590_264 or k141_590_531

24. Acetoacetate transport via diffusion (extracellular to periplasm)
   Acetoacetate [extracellular space] <-> Acetoacetate [periplasm]
   Genes: k141_27_135 or k141_378_19 or k141_444_72 or k141_590_531

25. Acetaldehyde transport via diffusion (extracellular to periplasm)
   Acetaldehyde [extracellular space] <-> Acetaldehyde [periplasm]
   Genes: k141_27_135 or k141_378_19 or k141_444_72 or k141_590_264 or k141_590_531

26. N-acetyl-D-galactosamine 1-phosphate transport via diffusion (extracellular to periplasm)
   N-Acetyl-D-galactosamine 1-phosphate [extracellular space] <-> N-Acetyl-D-galactosamine 1-phosphate [periplasm]
   Genes: k141_27_135 or k141_378_19 or k141_444_72 or k141_590_264 or k141_590_531

27. N-acetyl-D-galactosamine transport via diffusion (extracellular to periplasm)
   N-Acetyl-D-galactosamine [extracellular space] <-> N-Acetyl-D-galactosamine [periplasm]
   Genes: k141_27_135 or k141_378_19 or k141_444_72 or k141_590_264 or k141_590_531

28. N-acetyl-D-glucosamine 1-phosphate transport via diffusion (extracellular to periplasm)
   N-Acetyl-D-glucosamine 1-phosphate [extracellular space] <-> N-Acetyl-D-glucosamine 1-phosphate [periplasm]
   Genes: k141_27_135 or k141_378_19 or k141_444_72 or k141_590_264 or k141_590_531

29. N-Acetyl-D-glucosamine transport via diffusion (extracellular to periplasm)
   N-Acetyl-D-glucosamine [extracellular space] <-> N-Acetyl-D-glucosamine [periplasm]
   Genes: k141_27_135 or k141_378_19 or k141_444_72 or k141_590_264 or k141_590_531

30. N-acetyl-D-mannosamine transport via diffusion (extracellular to periplasm)
   N-Acetyl-D-mannosamine [extracellular space] <-> N-Acetyl-D-mannosamine [periplasm]
   Genes: k141_27_135 or k141_378_19 or k141_444_72 or k141_590_264 or k141_590_531

31. N-acetylmuramate transport via diffusion (extracellular to periplasm)
   N-Acetylmuramate [extracellular space] -> N-Acetylmuramate [periplasm]
   Genes: k141_27_135 or k141_378_19 or k141_444_72 or k141_590_264 or k141_590_531

32. Cisaconitat transport via diffusion extracellular to periplasm
   Cis-Aconitate [extracellular space] <-> Cis-Aconitate [periplasm]
   Genes: k141_27_135 or k141_378_19 or k141_444_72 or k141_590_531

33. O-Acetyl-L-serine transport via diffusion (extracellular to periplasm)
   O-Acetyl-L-serine [extracellular space] <-> O-Acetyl-L-serine [periplasm]
   Genes: k141_27_135 or k141_378_19 or k141_444_72 or k141_590_264 or k141_590_531

34. Acetate transport via diffusion (extracellular to periplasm)
   Acetate [extracellular space] <-> Acetate [periplasm]
   Genes: k141_27_135 or k141_378_19 or k141_444_72 or k141_590_264 or k141_590_531

35. Adenine transport via diffusion (extracellular to periplasm)
   Adenine [extracellular space] <-> Adenine [periplasm]
   Genes: k141_27_135 or k141_378_19 or k141_444_72 or k141_590_264 or k141_590_531

36. AEP transport via diffusion extracellular to periplasm
   2-Aminoethylphosphonate [extracellular space] <-> 2-Aminoethylphosphonate [periplasm]
   Genes: k141_27_135 or k141_378_19 or k141_444_72 or k141_590_531

37. Agmatine transport via diffusion (extracellular to periplasm)
   Agmatine [extracellular space] <-> Agmatine [periplasm]
   Genes: k141_27_135 or k141_378_19 or k141_444_72 or k141_590_264 or k141_590_531

38. Aminoimidazole riboside transport via diffusion extracellular to periplasm
   Aminoimidazole-riboside [extracellular space] <-> Aminoimidazole-riboside [periplasm]
   Genes: k141_27_135 or k141_378_19 or k141_444_72 or k141_590_531

39. Alpha-ketoglutarate transport via diffusion (extracellular to periplasm)
   2-Oxoglutarate [extracellular space] <-> 2-Oxoglutarate [periplasm]
   Genes: k141_27_135 or k141_378_19 or k141_444_72 or k141_590_264 or k141_590_531

40. D-alanyl-D-alanine (DalaDala) transport via diffusion (extracellular to periplasm)
   D-Alanyl-D-alanine [extracellular space] <-> D-Alanyl-D-alanine [periplasm]
   Genes: k141_27_135 or k141_378_19 or k141_444_72 or k141_590_264 or k141_590_531

41. L-alanine transport via diffusion (extracellular to periplasm)
   L-Alanine [extracellular space] <-> L-Alanine [periplasm]
   Genes: k141_27_135 or k141_378_19 or k141_444_72 or k141_590_264 or k141_590_531

42. Allantoin transport via diffusion (extracellular to periplasm)
   Allantoin [extracellular space] <-> Allantoin [periplasm]
   Genes: k141_27_135 or k141_378_19 or k141_444_72 or k141_590_531

43. Allose transport via diffusion (extracellular to periplasm)
   D-Allose [extracellular space] <-> D-Allose [periplasm]
   Genes: k141_27_135 or k141_378_19 or k141_444_72 or k141_590_264 or k141_590_531

44. AMP transport via diffusion (extracellular to periplasm)
   AMP [extracellular space] <-> AMP [periplasm]
   Genes: k141_27_135 or k141_378_19 or k141_444_72 or k141_590_264 or k141_590_531

45. GlcNAc-anhMurNAc transport via diffusion (extracellular to periplasm)
   N-Acetyl-D-glucosamine(anhydrous)N-Acetylmuramic acid [extracellular space] <-> N-Acetyl-D-glucosamine(anhydrous)N-Acetylmuramic acid [periplasm]
   Genes: k141_27_135 or k141_378_19 or k141_444_72 or k141_590_264 or k141_590_531

46. Arbutin transport via diffusion (extracellular to periplasm)
   Arbutin [extracellular space] -> Arbutin [periplasm]
   Genes: k141_27_135 or k141_378_19 or k141_444_72 or k141_590_531

47. L-arabinose transport via diffusion (extracellular to periplasm)
   L-Arabinose [extracellular space] <-> L-Arabinose [periplasm]
   Genes: k141_27_135 or k141_378_19 or k141_444_72 or k141_590_264 or k141_590_531

48. L-arginine transport via diffusion (extracellular to periplasm)
   L-Arginine [extracellular space] <-> L-Arginine [periplasm]
   Genes: k141_27_135 or k141_378_19 or k141_444_72 or k141_590_264 or k141_590_531

49. L-ascorbate transport via diffusion (extracellular to periplasm)
   L-Ascorbate [extracellular space] <-> L-Ascorbate [periplasm]
   Genes: k141_27_135 or k141_378_19 or k141_444_72 or k141_590_264 or k141_590_531

50. L-asparagine transport via diffusion (extracellular to periplasm)
   L-Asparagine [extracellular space] <-> L-Asparagine [periplasm]
   Genes: k141_27_135 or k141_378_19 or k141_444_72 or k141_590_264 or k141_590_531

51. Arsenite transport via diffusion (extracellular to periplasm)
   Arsenite [extracellular space] <-> Arsenite [periplasm]
   Genes: k141_27_135 or k141_378_19 or k141_444_72 or k141_590_264 or k141_590_531

52. L-aspartate transport via diffusion (extracellular to periplasm)
   L-Aspartate [extracellular space] <-> L-Aspartate [periplasm]
   Genes: k141_27_135 or k141_378_19 or k141_444_72 or k141_590_264 or k141_590_531

53. Beta-alanine transport via diffusion (extracellular to periplasm)
   Beta-Alanine [extracellular space] <-> Beta-Alanine [periplasm]
   Genes: k141_27_135 or k141_378_19 or k141_444_72 or k141_590_264 or k141_590_531

54. Biotin transport via diffusion (extracellular to periplasm)
   Biotin [extracellular space] <-> Biotin [periplasm]
   Genes: k141_27_135 or k141_378_19 or k141_444_72 or k141_590_531

55. Butanesulfonate transport via diffusion (extracellular to periplasm)
   Butanesulfonate [extracellular space] <-> Butanesulfonate [periplasm]
   Genes: k141_27_135 or k141_378_19 or k141_444_72 or k141_590_264 or k141_590_531

56. Butyrate transport via diffusion (extracellular to periplasm)
   Butyrate (n-C4:0) [extracellular space] <-> Butyrate (n-C4:0) [periplasm]
   Genes: k141_27_135 or k141_378_19 or k141_444_72 or k141_590_264 or k141_590_531

57. Calcium (Ca+2) transport via diffusion (extracellular to periplasm), EC 3.6.3.8
   Calcium [extracellular space] <-> Calcium [periplasm]
   Genes: k141_27_135 or k141_378_19 or k141_444_72 or k141_590_264 or k141_590_531

58. Cadmium (Cd+2) transport via diffusion (extracellular to periplasm)
   Cadmium [extracellular space] <-> Cadmium [periplasm]
   Genes: k141_27_135 or k141_378_19 or k141_444_72 or k141_590_264 or k141_590_531

59. L-Cysteinylglycine transport via diffusion (extracellular to periplasm)
   Cys Gly [extracellular space] <-> Cys Gly [periplasm]
   Genes: k141_27_135 or k141_378_19 or k141_444_72 or k141_590_264 or k141_590_531

60. Choline transport via diffusion (extracellular to periplasm)
   Choline [extracellular space] <-> Choline [periplasm]
   Genes: k141_27_135 or k141_378_19 or k141_444_72 or k141_590_264 or k141_590_531

61. Chitobiose transport via diffusion (extracellular to periplasm)
   N,N'-diacetylchitobiose [extracellular space] <-> N,N'-diacetylchitobiose [periplasm]
   Genes: k141_27_135 or k141_378_19 or k141_444_72 or k141_497_138 or k141_590_531

62. Citrate transport via diffusion (extracellular to periplasm)
   Citrate [extracellular space] <-> Citrate [periplasm]
   Genes: k141_27_135 or k141_378_19 or k141_444_72 or k141_590_531

63. Cellobiose transport transport via diffusion extracellular to periplasm
   Cellobiose [extracellular space] <-> Cellobiose [periplasm]
   Genes: k141_27_135 or k141_378_19 or k141_444_72 or k141_590_531

64. Chloride (Cl-1) transport via diffusion (extracellular to periplasm)
   Chloride [extracellular space] <-> Chloride [periplasm]
   Genes: k141_27_135 or k141_378_19 or k141_444_72 or k141_590_264 or k141_590_531

65. CMP transport via diffusion (extracellular to periplasm)
   CMP [extracellular space] <-> CMP [periplasm]
   Genes: k141_27_135 or k141_378_19 or k141_444_72 or k141_590_264 or k141_590_531

66. Chloramphenicol transport via diffusion (extracellular to periplasm)
   Chloramphenicol [extracellular space] <-> Chloramphenicol [periplasm]
   Genes: k141_27_135 or k141_378_19 or k141_444_72 or k141_590_531

67. CO2 transport via diffusion (extracellular to periplasm)
   CO2 [extracellular space] <-> CO2 [periplasm]
   Genes: k141_27_135 or k141_378_19 or k141_444_72 or k141_590_264 or k141_590_531 (can also be spontaneous)

68. Cobalt (Co+2) transport via diffusion (extracellular to periplasm)
   Co2+ [extracellular space] <-> Co2+ [periplasm]
   Genes: k141_27_135 or k141_378_19 or k141_444_72 or k141_590_264 or k141_590_531

69. L-carnitine transport via diffusion (extracellular to periplasm)
   L-Carnitine [extracellular space] <-> L-Carnitine [periplasm]
   Genes: k141_27_135 or k141_378_19 or k141_444_72 or k141_590_264 or k141_590_531

70. Cytosine transport via diffusion (extracellular to periplasm)
   Cytosine [extracellular space] <-> Cytosine [periplasm]
   Genes: k141_27_135 or k141_378_19 or k141_444_72 or k141_590_264 or k141_590_531

71. Copper (Cu+2) transport via diffusion (extracellular to periplasm)
   Copper [extracellular space] <-> Copper [periplasm]
   Genes: k141_27_135 or k141_378_19 or k141_444_72 or k141_590_264 or k141_590_531

72. Copper (Cu+1) transport via diffusion (extracellular to periplasm)
   Cu+ [extracellular space] <-> Cu+ [periplasm]
   Genes: k141_27_135 or k141_378_19 or k141_444_72 or k141_590_264 or k141_590_531

73. Cyanide transport via diffusion (extracellular to periplasm)
   Hydrogen cyanide [extracellular space] <-> Hydrogen cyanide [periplasm]
   Genes: k141_27_135 or k141_378_19 or k141_444_72 or k141_590_264 or k141_590_531

74. Cyanate transport via diffusion (extracellular to periplasm)
   Cyanate [extracellular space] <-> Cyanate [periplasm]
   Genes: k141_27_135 or k141_378_19 or k141_444_72 or k141_590_264 or k141_590_531

75. D-cysteine transport via diffusion (extracellular to periplasm)
   D-Cysteine [extracellular space] <-> D-Cysteine [periplasm]
   Genes: k141_27_135 or k141_378_19 or k141_444_72 or k141_590_264 or k141_590_531

76. L-cysteine transport via diffusion (extracellular to periplasm)
   L-Cysteine [extracellular space] <-> L-Cysteine [periplasm]
   Genes: k141_27_135 or k141_378_19 or k141_444_72 or k141_590_264 or k141_590_531

77. Cytidine transport via diffusion (extracellular to periplasm)
   Cytidine [extracellular space] <-> Cytidine [periplasm]
   Genes: k141_27_135 or k141_378_19 or k141_444_72 or k141_590_264 or k141_590_531

78. D-Alanine transport via diffusion (extracellular to periplasm)
   D-Alanine [extracellular space] <-> D-Alanine [periplasm]
   Genes: k141_27_135 or k141_378_19 or k141_444_72 or k141_590_264 or k141_590_531

79. DAMP transport via diffusion (extracellular to periplasm)
   DAMP [extracellular space] <-> DAMP [periplasm]
   Genes: k141_27_135 or k141_378_19 or k141_444_72 or k141_590_264 or k141_590_531

80. 1,5-Diaminopentane transport via diffusion (extracellular to periplasm)
   1,5-Diaminopentane [extracellular space] <-> 1,5-Diaminopentane [periplasm]
   Genes: k141_27_135 or k141_378_19 or k141_444_72 or k141_590_264 or k141_590_531

81. D-arabinose transport via diffusion (extracellular to periplasm)
   D Arabinose [extracellular space] <-> D Arabinose [periplasm]
   Genes: k141_27_135 or k141_378_19 or k141_444_72 or k141_590_531

82. Decanoate transport via diffusion (extracellular to periplasm)
   Decanoate (n-C10:0) [extracellular space] <-> Decanoate (n-C10:0) [periplasm]
   Genes: k141_27_135 or k141_378_19 or k141_444_72 or k141_590_264 or k141_590_531

83. DCMP transport via diffusion (extracellular to periplasm)
   DCMP [extracellular space] <-> DCMP [periplasm]
   Genes: k141_27_135 or k141_378_19 or k141_444_72 or k141_590_264 or k141_590_531

84. 2-dehydro-3-deoxy-D-gluconate transport via diffusion (extracellular to periplasm)
   2-Dehydro-3-deoxy-D-gluconate [extracellular space] <-> 2-Dehydro-3-deoxy-D-gluconate [periplasm]
   Genes: k141_27_135 or k141_378_19 or k141_444_72 or k141_590_264 or k141_590_531

85. DGMP transport via diffusion (extracellular to periplasm)
   DGMP [extracellular space] <-> DGMP [periplasm]
   Genes: k141_27_135 or k141_378_19 or k141_444_72 or k141_590_264 or k141_590_531

86. Deoxyguanosine transport via diffusion (extracellular to periplasm)
   Deoxyguanosine [extracellular space] <-> Deoxyguanosine [periplasm]
   Genes: k141_27_135 or k141_378_19 or k141_444_72 or k141_590_264 or k141_590_531

87. Dihydroxyacetone transport via diffusion (extracellular to periplasm)
   Dihydroxyacetone [extracellular space] <-> Dihydroxyacetone [periplasm]
   Genes: k141_27_135 or k141_378_19 or k141_444_72 or k141_590_264 or k141_590_531

88. DIMP transport via diffusion (extracellular to periplasm)
   DIMP C10H12N4O7P [extracellular space] <-> DIMP C10H12N4O7P [periplasm]
   Genes: k141_27_135 or k141_378_19 or k141_444_72 or k141_590_264 or k141_590_531

89. Deoxyinosine transport via diffusion (extracellular to periplasm)
   Deoxyinosine [extracellular space] <-> Deoxyinosine [periplasm]
   Genes: k141_27_135 or k141_378_19 or k141_444_72 or k141_590_264 or k141_590_531

90. Dimethyl sulfoxide transport via diffusion (extracellular to periplasm)
   Dimethyl sulfoxide [extracellular space] <-> Dimethyl sulfoxide [periplasm]
   Genes: k141_27_135 or k141_378_19 or k141_444_72 or k141_590_264 or k141_590_531

91. Dimethyl sulfide transport via diffusion (extracellular to periplasm)
   Dimethyl sulfide [extracellular space] <-> Dimethyl sulfide [periplasm]
   Genes: k141_27_135 or k141_378_19 or k141_444_72 or k141_590_264 or k141_590_531

92. Dopamine transport via diffusion (extracellular to periplasm)
   Dopamine [extracellular space] <-> Dopamine [periplasm]
   Genes: k141_27_135 or k141_378_19 or k141_444_72 or k141_590_264 or k141_590_531

93. Doxorubicin transport via diffusion (extracellular to periplasm)
   Doxorubicin [extracellular space] <-> Doxorubicin [periplasm]
   Genes: k141_27_135 or k141_378_19 or k141_444_72 or k141_590_531

94. Deoxyribose transport via diffusion extracellular to periplasm
   Deoxyribose [extracellular space] <-> Deoxyribose [periplasm]
   Genes: k141_27_135 or k141_378_19 or k141_444_72 or k141_590_531

95. D-serine transport via diffusion (extracellular to periplasm)
   D-Serine [extracellular space] <-> D-Serine [periplasm]
   Genes: k141_27_135 or k141_378_19 or k141_444_72 or k141_590_264 or k141_590_531

96. DTMP transport via diffusion (extracellular to periplasm)
   DTMP [extracellular space] <-> DTMP [periplasm]
   Genes: k141_27_135 or k141_378_19 or k141_444_72 or k141_590_264 or k141_590_531

97. DUMP transport via diffusion (extracellular to periplasm)
   DUMP [extracellular space] <-> DUMP [periplasm]
   Genes: k141_27_135 or k141_378_19 or k141_444_72 or k141_590_264 or k141_590_531

98. D-lactate transport via diffusion (extracellular to periplasm)
   D-Lactate [extracellular space] <-> D-Lactate [periplasm]
   Genes: k141_27_135 or k141_378_19 or k141_444_72 or k141_590_264 or k141_590_531

99. Ethanolamine transport via diffusion (extracellular)
   Ethanolamine [extracellular space] <-> Ethanolamine [periplasm]
   Genes: k141_27_135 or k141_378_19 or k141_444_72 or k141_590_264 or k141_590_531

100. Ethanesulfonate transport via diffusion (extracellular to periplasm)
   Ethanesulfonate [extracellular space] <-> Ethanesulfonate [periplasm]
   Genes: k141_27_135 or k141_378_19 or k141_444_72 or k141_590_264 or k141_590_531

101. Ethanol transport via diffusion (extracellular to periplasm)
   Ethanol [extracellular space] <-> Ethanol [periplasm]
   Genes: k141_27_135 or k141_378_19 or k141_444_72 or k141_590_264 or k141_590_531

102. Fructose 6-phosphate transport via diffusion (extracellular to periplasm)
   D-Fructose 6-phosphate [extracellular space] <-> D-Fructose 6-phosphate [periplasm]
   Genes: k141_27_135 or k141_378_19 or k141_444_72 or k141_590_264 or k141_590_531

103. Formaldehyde transport via diffusion (extracellular to periplasm)
   Formaldehyde [extracellular space] <-> Formaldehyde [periplasm]
   Genes: k141_27_135 or k141_378_19 or k141_444_72 or k141_590_264 or k141_590_531

104. Iron (II) transport via diffusion (extracellular to periplasm)
   Fe2+ [extracellular space] <-> Fe2+ [periplasm]
   Genes: k141_247_112 or k141_27_135 or k141_378_19 or k141_444_72 or k141_590_264 or k141_590_531

105. Iron (III) transport via diffusion (extracellular to periplasm)
   Iron (Fe3+) [extracellular space] <-> Iron (Fe3+) [periplasm]
   Genes: k141_27_135 or k141_378_19 or k141_444_72 or k141_590_264 or k141_590_531

106. Formamide transport via diffusion extracellular to periplasm
   Formamide [extracellular space] <-> Formamide [periplasm]
   Genes: k141_27_135 or k141_378_19 or k141_444_72 or k141_590_531

107. Formate transport via diffusion (extracellular to periplasm)
   Formate [extracellular space] <-> Formate [periplasm]
   Genes: k141_27_135 or k141_378_19 or k141_444_72 or k141_590_264 or k141_590_531

108. Fructoselysine transporter via diffusion (extracellular)
   Fructoselysine [extracellular space] <-> Fructoselysine [periplasm]
   Genes: k141_27_135 or k141_378_19 or k141_444_72 or k141_590_264 or k141_590_531

109. D-fructuronate transport via diffusion (extracellular)
   D-Fructuronate [extracellular space] <-> D-Fructuronate [periplasm]
   Genes: k141_27_135 or k141_378_19 or k141_444_72 or k141_590_264 or k141_590_531

110. D-fructose transport via diffusion (extracellular to periplasm)
   D-Fructose [extracellular space] <-> D-Fructose [periplasm]
   Genes: k141_27_135 or k141_378_19 or k141_444_72 or k141_590_264 or k141_590_531

111. L-fucose transport via diffusion (extracellular to periplasm)
   L-Fucose [extracellular space] <-> L-Fucose [periplasm]
   Genes: k141_27_135 or k141_378_19 or k141_444_72 or k141_590_264 or k141_590_531

112. Fumarate transport via diffusion (extracellular to periplasm)
   Fumarate [extracellular space] <-> Fumarate [periplasm]
   Genes: k141_27_135 or k141_378_19 or k141_444_72 or k141_590_264 or k141_590_531

113. Fusidic acid transport via diffusion (extracellular to periplasm)
   Fusidic acid [extracellular space] <-> Fusidic acid [periplasm]
   Genes: k141_27_135 or k141_378_19 or k141_444_72 or k141_590_531

114. D-glucose 1-phosphate transport via diffusion
   D-Glucose 1-phosphate [extracellular space] <-> D-Glucose 1-phosphate [periplasm]
   Genes: k141_27_135 or k141_378_19 or k141_444_72 or k141_590_264 or k141_590_531

115. Glycero-3-phosphocholine transport via diffusion (extracellular to periplasm)
   Sn-Glycero-3-phosphocholine [extracellular space] <-> Sn-Glycero-3-phosphocholine [periplasm]
   Genes: k141_27_135 or k141_378_19 or k141_444_72 or k141_590_264 or k141_590_531

116. Glycero-3-phosphoethanolamine transport via diffusion (extracellular to periplasm)
   Sn-Glycero-3-phosphoethanolamine [extracellular space] <-> Sn-Glycero-3-phosphoethanolamine [periplasm]
   Genes: k141_27_135 or k141_378_19 or k141_444_72 or k141_590_264 or k141_590_531

117. Glycerophoglycerol transport via diffusion (extracellular to periplasm)
   Glycerophosphoglycerol [extracellular space] <-> Glycerophosphoglycerol [periplasm]
   Genes: k141_27_135 or k141_378_19 or k141_444_72 or k141_590_264 or k141_590_531

118. Glycero-3-phospho-1-inositol transport via diffusion (extracellular to periplasm)
   Sn-Glycero-3-phospho-1-inositol [extracellular space] <-> Sn-Glycero-3-phospho-1-inositol [periplasm]
   Genes: k141_27_135 or k141_378_19 or k141_444_72 or k141_590_264 or k141_590_531

119. Glycerophosphserine transport via diffusion (extracellular to periplasm)
   Glycerophosphoserine [extracellular space] <-> Glycerophosphoserine [periplasm]
   Genes: k141_27_135 or k141_378_19 or k141_444_72 or k141_590_264 or k141_590_531

120. Glucose 6-phosphate transport via diffusion (extracellular to periplasm)
   D-Glucose 6-phosphate [extracellular space] <-> D-Glucose 6-phosphate [periplasm]
   Genes: k141_27_135 or k141_378_19 or k141_444_72 or k141_590_264 or k141_590_531

121. D-galactose 1-phosphate transport via diffusion (extracellular to periplasm)
   Alpha-D-Galactose 1-phosphate [extracellular space] <-> Alpha-D-Galactose 1-phosphate [periplasm]
   Genes: k141_27_135 or k141_378_19 or k141_444_72 or k141_590_264 or k141_590_531

122. D Galactosamine transport transport via diffusion extracellular to periplasm
   D Galactosamine C6H13NO5 [extracellular space] <-> D Galactosamine C6H13NO5 [periplasm]
   Genes: k141_27_135 or k141_378_19 or k141_444_72 or k141_590_531

123. Beta D-galactose transport via diffusion (extracellular to periplasm)
   Beta D-Galactose [extracellular space] <-> Beta D-Galactose [periplasm]
   Genes: k141_27_135 or k141_378_19 or k141_444_72 or k141_590_264 or k141_590_531

124. L-galactonate transport via diffusion (extracellular to periplasm)
   L-Galactonate [extracellular space] <-> L-Galactonate [periplasm]
   Genes: k141_27_135 or k141_378_19 or k141_444_72 or k141_590_264 or k141_590_531

125. D-galactonate transport via diffusion (extracellular to periplasm)
   D-Galactonate [extracellular space] <-> D-Galactonate [periplasm]
   Genes: k141_27_135 or k141_378_19 or k141_444_72 or k141_590_264 or k141_590_531

126. D-galactarte transport via diffusion (extracellular to periplasm)
   D-Galactarate [extracellular space] <-> D-Galactarate [periplasm]
   Genes: k141_27_135 or k141_378_19 or k141_444_72 or k141_590_264 or k141_590_531

127. Galactitol transport via diffusion (extracellular to periplasm)
   Galactitol [extracellular space] <-> Galactitol [periplasm]
   Genes: k141_27_135 or k141_378_19 or k141_444_72 or k141_590_264 or k141_590_531

128. D-galacturonate transport via diffusion (extracellular to periplasm)
   D-Galacturonate [extracellular space] <-> D-Galacturonate [periplasm]
   Genes: k141_27_135 or k141_378_19 or k141_444_72 or k141_590_264 or k141_590_531

129. D-galactose transport via diffusion (extracellular to periplasm)
   D-Galactose [extracellular space] <-> D-Galactose [periplasm]
   Genes: k141_27_135 or k141_378_19 or k141_444_72 or k141_590_264 or k141_590_531

130. D-glucosamine 6-phosphate transport via diffusion (extracellular to periplasm)
   D-Glucosamine 6-phosphate [extracellular space] <-> D-Glucosamine 6-phosphate [periplasm]
   Genes: k141_27_135 or k141_378_19 or k141_444_72 or k141_590_264 or k141_590_531

131. D-glucosamine transport via diffusion (extracellular to periplasm)
   D-Glucosamine [extracellular space] <-> D-Glucosamine [periplasm]
   Genes: k141_27_135 or k141_378_19 or k141_444_72 or k141_590_264 or k141_590_531

132. Gamma-butyrobetaine transport via diffusion (extracellular to periplasm)
   Gamma-butyrobetaine [extracellular space] <-> Gamma-butyrobetaine [periplasm]
   Genes: k141_27_135 or k141_378_19 or k141_444_72 or k141_590_531

133. GDP transport via diffusion (extracellular to periplasm)
   GDP [extracellular space] <-> GDP [periplasm]
   Genes: k141_27_135 or k141_378_19 or k141_444_72 or k141_590_264 or k141_590_531

134. D-gluconate transport via diffusion (extracellular to periplasm)
   D-Gluconate [extracellular space] <-> D-Gluconate [periplasm]
   Genes: k141_27_135 or k141_378_19 or k141_444_72 or k141_590_264 or k141_590_531

135. D-glucarate transport via diffusion (extracellular to periplasm)
   D-Glucarate [extracellular space] <-> D-Glucarate [periplasm]
   Genes: k141_27_135 or k141_378_19 or k141_444_72 or k141_590_264 or k141_590_531

136. D-glucuronate 1-phosphate transport via diffusion (extracellular to periplasm)
   D-Glucuronate 1-phosphate [extracellular space] <-> D-Glucuronate 1-phosphate [periplasm]
   Genes: k141_27_135 or k141_378_19 or k141_444_72 or k141_590_264 or k141_590_531

137. D-glucuronat transport via diffusion (extracellular to periplasm)
   D-Glucuronate [extracellular space] <-> D-Glucuronate [periplasm]
   Genes: k141_27_135 or k141_378_19 or k141_444_72 or k141_590_264 or k141_590_531

138. Glucose transport via diffusion (extracellular to periplasm)
   D-Glucose [extracellular space] <-> D-Glucose [periplasm]
   Genes: k141_27_135 or k141_378_19 or k141_444_72 or k141_590_531

139. L-glutamine transport via diffusion (extracellular to periplasm)
   L-Glutamine [extracellular space] <-> L-Glutamine [periplasm]
   Genes: k141_27_135 or k141_378_19 or k141_444_72 or k141_590_264 or k141_590_531

140. L-glutamate transport via diffusion (extracellular to periplasm)
   L-Glutamate [extracellular space] <-> L-Glutamate [periplasm]
   Genes: k141_27_135 or k141_378_19 or k141_444_72 or k141_590_264 or k141_590_531